output_orthofinder_from_IAI1 (PaulineGHG/aucomana): adenosylcobinamideGDP salvage from cobinamide II
Organism: an organism or community that the file does not name
3 reactions and 2 genes.

1. bifunctional cobinamide kinase and cobinamide phosphate guanylyltransferase (COBINPGUANYLYLTRANS-RXN)
   H+ + adenosyl-cobinamide phosphate + GTP → adenosylcobinamide-GDP + diphosphate  (cytosol)
   Genes: c2479

2. cob(I)alamin adenolsyltransferase/cobinamide ATP-dependent adenolsyltransferase (RXN-19343)
   2 ATP + 2 [corrinoid adenosyltranferase]-cob(I)inamide → 2 adenosylcobinamide + 2 triphosphate + 2 a  (cytosol)
   Genes: c1735

3. cob(I)alamin adenolsyltransferase/cobinamide ATP-dependent adenolsyltransferase (RXN-19342)
   cob(II)inamide + a → [corrinoid adenosyltranferase]-cob(II)inamide  (cytosol)
   Genes: c1735